AGORA2 Salmonella enterica subsp enterica serovar Enteritidis str 8b 1: Fatty acid biosynthesis
Organism: Salmonella enterica subsp enterica serovar Enteritidis str 8b 1
3 reactions and 2 genes.

reaction | equation | compartment | EC | gene rule | PMID
3-Hydroxy-OPC4-CoA :NAD+ Oxidoreductase | 3-Hydroxy-OPC4-CoA + Nicotinamide adenine dinucleotide ⇌ 3-Oxo-OPC4-CoA + proton + Nicotinamide adenine dinucleotide - reduced | cytosol | - | SEEE8B1_RS33130 or SEEE8B1_RS24960 | -
3-Hydroxy-OPC6-CoA:NAD+ Oxidoreductase | 3-Hydroxy-OPC6-CoA + Nicotinamide adenine dinucleotide ⇌ 3-Oxo-OPC6-CoA + proton + Nicotinamide adenine dinucleotide - reduced | cytosol | - | SEEE8B1_RS33130 or SEEE8B1_RS24960 | -
3-Hydroxy-OPC8-CoA:NAD+ Oxidoreductase | 3-Hydroxy-OPC8-CoA + Nicotinamide adenine dinucleotide ⇌ 3-Oxo-OPC8-CoA + proton + Nicotinamide adenine dinucleotide - reduced | cytosol | - | SEEE8B1_RS33130 or SEEE8B1_RS24960 | -

Genes: SEEE8B1_RS33130, SEEE8B1_RS24960